Path2Models BMID000000141177: Pentose phosphate pathway
Organism: Buchnera aphidicola subsp. Baizongia pistaciae (strain Bp)
17 reactions and 24 genes.
The model assigns no subsystems; reactions are grouped by the KEGG pathway of their KEGG reaction, so a group may be only a fragment of its pathway. Arrows are two-way because the pipeline did not curate directions.

reaction | equation | compartment | EC | gene rule | PMID
D-fructose-1,6-bisphosphate D-glyceraldehyde-3-phosphate-lyase (glycerone-phosphate-forming) | D-fructofuranose 1,6-bisphosphate(4-) <-> D-glyceraldehyde 3-phosphate + glycerone phosphate | intracellular | 4.1.2.13 | bbp401 or MetaCyc_BU451_MONOMER | -
Sedoheptulose-7-phosphate:D-glyceraldehyde-3-phosphate glycolaldehyde transferase | sedoheptulose 7-phosphate(2-) + D-glyceraldehyde 3-phosphate <-> D-xylulose 5-phosphate(2-) + D-ribose 5-phosphate | intracellular | 2.2.1.1 | bbp088 or MetaCyc_BU094_MONOMER | -
ATP:D-ribose-5-phosphate diphosphotransferase | H(+) + AMP + 5-phosphoribosyl diphosphate <-> ATP + D-ribose 5-phosphate | intracellular | 2.7.6.1 | bbp159 or MetaCyc_BU169_MONOMER | -
D-Ribose 1,5-phosphomutase | alpha-D-ribose 1-phosphate(2-) <-> D-ribose 5-phosphate | intracellular | 5.4.2.2, 5.4.2.7 | bbp484 or MetaCyc_BU542_MONOMER | -
D-ribose-5-phosphate aldose-ketose-isomerase | D-ribulose 5-phosphate(2-) <-> D-ribose 5-phosphate | intracellular | 5.3.1.20, 5.3.1.6 | bbp371 or MetaCyc_BU411_MONOMER | -
D-Ribulose-5-phosphate 3-epimerase | D-xylulose 5-phosphate(2-) <-> D-ribulose 5-phosphate(2-) | intracellular | 5.1.3.1 | bbp479 or MetaCyc_BU537_MONOMER | -
6-phospho-D-gluconate:NADP+ 2-oxidoreductase (decarboxylating) | CO(2) + D-ribulose 5-phosphate(2-) + NADPH <-> 6-phosphonatooxy-D-gluconate + NADP(+) | intracellular | 1.1.1.-, 1.1.1.44 | bbp101 or MetaCyc_BU107_MONOMER | -
6-Phospho-D-glucono-1,5-lactone lactonohydrolase | H2O + 6-O-phosphono-D-glucono-1,5-lactone <-> H(+) + 6-phosphonatooxy-D-gluconate | intracellular | 3.1.1.31 | bbp274 or MetaCyc_BU293_MONOMER | -
D-glucose-6-phosphate:NADP+ 1-oxidoreductase | H(+) + 6-O-phosphono-D-glucono-1,5-lactone + NADPH <-> NADP(+) + beta-D-glucose 6-phosphate(2-) | intracellular | 1.1.1.49 | bbp298 or MetaCyc_BU320_MONOMER | -
alpha-D-Glucose 6-phosphate ketol-isomerase | alpha-D-glucose 6-phosphate(2-) <-> beta-D-glucose 6-phosphate(2-) | intracellular | 5.1.3.15, 5.3.1.9 | bbp518 | -
D-Fructose 6-phosphate:D-glyceraldehyde-3-phosphate glycolaldehyde transferase | D-xylulose 5-phosphate(2-) + D-erythrose 4-phosphate(2-) <-> D-glyceraldehyde 3-phosphate + beta-D-fructofuranose 6-phosphate(2-) | intracellular | 2.2.1.1 | bbp088 or MetaCyc_BU094_MONOMER | -
sedoheptulose-7-phosphate:D-glyceraldehyde-3-phosphate glyceronetransferase | D-erythrose 4-phosphate(2-) + beta-D-fructofuranose 6-phosphate(2-) <-> sedoheptulose 7-phosphate(2-) + D-glyceraldehyde 3-phosphate | intracellular | 2.2.1.2 | bbp087 or MetaCyc_BU093_MONOMER | -
ATP:D-fructose-6-phosphate 1-phosphotransferase | H(+) + D-fructofuranose 1,6-bisphosphate(4-) + ADP <-> ATP + beta-D-fructofuranose 6-phosphate(2-) | intracellular | 2.7.1.11 | bbp284 or MetaCyc_BU305_MONOMER | -
alpha-D-Glucose 6-phosphate ketol-isomerase | beta-D-fructofuranose 6-phosphate(2-) <-> alpha-D-glucose 6-phosphate(2-) | intracellular | 5.3.1.9 | bbp518 or MetaCyc_BU573_MONOMER | -
D-Fructose-1,6-bisphosphate 1-phosphohydrolase | H2O + D-fructofuranose 1,6-bisphosphate(4-) <-> beta-D-fructofuranose 6-phosphate(2-) + phosphate | intracellular | 3.1.3.11 | bbp284 | -
ADP:D-fructose-6-phosphate 1-phosphotransferase | H(+) + AMP + D-fructofuranose 1,6-bisphosphate(4-) <-> ADP + beta-D-fructofuranose 6-phosphate(2-) | intracellular | 2.7.1.146 | bbp284 | -
2-deoxy-D-ribose 1-phosphate 1,5-phosphomutase | 2-deoxy-alpha-D-ribose 1-phosphate(2-) <-> 2-deoxy-D-ribofuranose 5-phosphate(2-) | intracellular | 5.4.2.7 | bbp484 or MetaCyc_BU542_MONOMER | -